One subsystem of Vibrio-natriegens-CCUG16371-M9 (27410/27410-2020-group-project-group-7_vibrio-natriegens), a genome-scale metabolic model of Vibrio natriegens: 14 reactions and 2 genes.
The model file names no subsystems; reactions are grouped by the subsystem or pathway that their identifiers have in BiGG, VMH, KEGG or MetaCyc, so a group may be only a fragment of its pathway.

1. DPHAPC100
   CoA + C10:0-Medium-chain length Polyhydroxyalkanoate. => (R)-Hydroxydecanoyl-CoA + Medium-chain length Polyhydroxyalkanoate growing.  (cytosol)
   Genes: WP_065300549.1

2. PHAPC100
   (R)-Hydroxydecanoyl-CoA + Medium-chain length Polyhydroxyalkanoate growing. => CoA + C10:0-Medium-chain length Polyhydroxyalkanoate.  (cytosol)
   Genes: WP_014233788.1

3. PHAPC120
   (R)-3-Hydroxydodecanoyl-CoA + Medium-chain length Polyhydroxyalkanoate growing. => CoA + C12:0-Medium-chain length Polyhydroxyalkanoate.  (cytosol)
   Genes: WP_014233788.1

4. DPHAPC120
   CoA + C12:0-Medium-chain length Polyhydroxyalkanoate. => (R)-3-Hydroxydodecanoyl-CoA + Medium-chain length Polyhydroxyalkanoate growing.  (cytosol)
   Genes: WP_065300549.1

5. PHAPC121
   (R)-Hydroxydodecanoyl-5-en-CoA + Medium-chain length Polyhydroxyalkanoate growing. => CoA + C12:1-Medium-chain length Polyhydroxyalkanoate.  (cytosol)
   Genes: WP_014233788.1

6. DPHAPC121
   CoA + C12:1-Medium-chain length Polyhydroxyalkanoate. => (R)-Hydroxydodecanoyl-5-en-CoA + Medium-chain length Polyhydroxyalkanoate growing.  (cytosol)
   Genes: WP_065300549.1

7. PHAPC140
   (R)-3-hydroxytetradecanoyl-coa + Medium-chain length Polyhydroxyalkanoate growing. => CoA + C14:0-Medium-chain length Polyhydroxyalkanoate.  (cytosol)
   Genes: WP_014233788.1

8. DPHAPC140
   CoA + C14:0-Medium-chain length Polyhydroxyalkanoate. => (R)-3-hydroxytetradecanoyl-coa + Medium-chain length Polyhydroxyalkanoate growing.  (cytosol)
   Genes: WP_065300549.1

9. PHAPC141
   (R)-3-hydroxy-cis-myristol-7-eoyl-CoA + Medium-chain length Polyhydroxyalkanoate growing. => CoA + C14:1-Medium-chain length Polyhydroxyalkanoate.  (cytosol)
   Genes: WP_014233788.1

10. DPHAPC141
   CoA + C14:1-Medium-chain length Polyhydroxyalkanoate. => (R)-3-hydroxy-cis-myristol-7-eoyl-CoA + Medium-chain length Polyhydroxyalkanoate growing.  (cytosol)
   Genes: WP_065300549.1

11. PHAPC60
   (R)-Hydroxyhexanoyl-CoA + Medium-chain length Polyhydroxyalkanoate growing. => CoA + C6:0-Medium-chain length Polyhydroxyalkanoate  (cytosol)
   Genes: WP_014233788.1

12. DPHAPC60
   CoA + C6:0-Medium-chain length Polyhydroxyalkanoate => (R)-Hydroxyhexanoyl-CoA + Medium-chain length Polyhydroxyalkanoate growing.  (cytosol)
   Genes: WP_065300549.1

13. PHAPC80
   (R)-Hydroxyoctanoyl-CoA + Medium-chain length Polyhydroxyalkanoate growing. => CoA + C8:0-Medium-chain length Polyhydroxyalkanoate.  (cytosol)
   Genes: WP_014233788.1

14. DPHAPC80
   CoA + C8:0-Medium-chain length Polyhydroxyalkanoate. => (R)-Hydroxyoctanoyl-CoA + Medium-chain length Polyhydroxyalkanoate growing.  (cytosol)
   Genes: WP_065300549.1

Subsystem: PHAs Metabolism